Cholesterol metabolism in Escherichia coli EC4196
Subsystem of AGORA2 Escherichia coli EC4196, a genome-scale metabolic model of Escherichia coli EC4196, version 2.01. It holds 5 reactions and 6 genes.

1. Dimethylallyltranstransferase, EC 2.5.1.1
   Dimethylallyl diphosphate + Isopentenyl diphosphate -> Geranyl diphosphate + Diphosphate  (cytosol)
   Genes: (ECEC4196_RS23335 or WP_000347215.1) and (WP_001047341.1 or ECEC4196_RS06615) and unknown genes
   Rhea 22411; KEGG R01658; MetaNetX MNXR97512

2. Geranyltranstransferase, EC 2.5.1.10
   Geranyl diphosphate + Isopentenyl diphosphate -> Farnesyl diphosphate + Diphosphate  (cytosol)
   Genes: unknown genes and (ECEC4196_RS06615 or WP_001047341.1) and (ECEC4196_RS23335 or WP_000347215.1)) or (WP_000347215.1 or ECEC4196_RS23335)
   Rhea 19364; KEGG R02003; MetaNetX MNXR99634

3. Farnesyltranstransferase, EC 2.5.1.29
   Farnesyl diphosphate + Isopentenyl diphosphate -> 2-trans,6-trans,10-trans-geranylgeranyl diphosphate(3-) + Diphosphate  (cytosol)
   Genes: ECEC4196_RS06615 or WP_001047341.1
   MetaNetX MNXR55435

4. Farnesyltranstransferase (Trans, Trans, Cis-Geranylgeranyl Diphosphate-Generating), EC 2.5.1.-
   Farnesyl diphosphate + Isopentenyl diphosphate -> Diphosphate + trans,trans,cis-Geranylgeranyl diphosphate  (cytosol)
   Genes: ECEC4196_RS24700
   MetaNetX MNXR99666

5. Squalene epoxidase (nad[c])
   H+ + NADH + O2 + squalene -> (S)-2,3-epoxysqualene + H2O + NAD+  (cytosol)
   Genes: WP_000649829.1
   MetaNetX MNXR4898